Alternate Carbon Metabolism in an organism or community that the file does not name
Subsystem of bg11-EX_photon_e:5.41-1_b_sunrise_30Context_Model (extrevaro/e-merlin), a genome-scale metabolic model of an organism or community that the file does not name. It holds 16 reactions and 19 genes.
The model file names no subsystems; reactions are grouped by the subsystem or pathway that their identifiers have in BiGG, VMH, KEGG or MetaCyc, so a group may be only a fragment of its pathway.

1. Alcohol dehydrogenase (glycerol) (ALCD19), EC 1.1.1.21, 1.1.1.72
   H+ + NADH + D-Glyceraldehyde <=> NAD+ + Glycerol  (cytosol)
   Genes: SGL_RS04900

2. Glycerol dehydrogenase (GLYCDx), EC 1.1.1.6
   NAD+ + Glycerol => H+ + NADH + Dihydroxyacetone  (cytosol)
   Genes: SGL_RS11025

3. Glycerol kinase (GLYK), EC 2.7.1.30
   ATP C10H12N5O13P3 + Glycerol => ADP C10H12N5O10P2 + H+ + Glycerol 3-phosphate  (cytosol)
   Genes: SGL_RS11095

4. Hexokinase (D-fructose:ATP) (HEX7), EC 2.7.1.1, 2.7.1.4
   ATP C10H12N5O13P3 + D-Fructose => ADP C10H12N5O10P2 + H+ + D-Fructose 6-phosphate  (cytosol)
   Genes: SGL_RS06955

5. Mannose-6-phosphate isomerase (MAN6PI), EC 5.3.1.8
   D-Mannose 6-phosphate <=> D-Fructose 6-phosphate  (cytosol)
   Genes: SGL_RS14110

6. Hydroxypyruvate reductase (NADH) (HPYRRx), EC 1.1.1.26, 1.1.1.29, 1.1.1.81
   H+ + NADH + Hydroxypyruvate => NAD+ + (R)-Glycerate  (cytosol)
   Genes: SGL_RS08600 or SGL_RS17385

7. Lacaldehyde reductase (S-propane-1,2-diol forming) (LCARS), EC 1.1.1.77
   H+ + NADH + L-Lactaldehyde <=> NAD+ + (S)-Propane-1,2-diol  (cytosol)
   Genes: SGL_RS15360

8. Deoxyribose-phosphate aldolase (DRPA), EC 4.1.2.4
   2-Deoxy-D-ribose 5-phosphate => Acetaldehyde + Glyceraldehyde 3-phosphate  (cytosol)
   Genes: SGL_RS07490

9. Aldehyde dehydrogenase (acetaldehyde, NAD) (ALDD2x), EC 1.2.1.3, 1.2.1.5
   H2O + NAD+ + Acetaldehyde <=> 2 H+ + NADH + Acetate  (cytosol)
   Genes: SGL_RS15360

10. Phosphomannomutase (PMANM), EC 5.4.2.8
   D-Mannose 1-phosphate <=> D-Mannose 6-phosphate  (cytosol)
   Genes: SGL_RS09775 or SGL_RS17400

11. Phosphopentomutase (PPM), EC 5.4.2, 5.4.2.2, 5.4.2.7
   Alpha-D-Ribose 1-phosphate <=> Alpha-D-Ribose 5-phosphate  (cytosol)
   Genes: SGL_RS07655

12. Arginine deiminase (ARGDr), EC 3.5.3.6
   H2O + L-Arginine => Ammonium + L-Citrulline  (cytosol)
   Genes: SGL_RS17085

13. Phosphofructokinase (PFK_2), EC 2.7.1.11, 2.7.1.144, 2.7.1.56
   ATP C10H12N5O13P3 + D-Tagatose 6-phosphate => ADP C10H12N5O10P2 + H+ + D-Tagatose 1,6-biphosphate  (cytosol)
   Genes: SGL_RS03255

14. Phosphoglucomutase (PGMT), EC 5.4.2.2, 5.4.2.5, 5.4.2.8
   D-Glucose 1-phosphate <=> D-Glucose 6-phosphate  (cytosol)
   Genes: SGL_RS17740

15. Phosphoglycolate phosphatase (PGLYCP), EC 3.1.3.18
   H2O + 2-Phosphoglycolate => Phosphate + Glycolate C2H3O3  (cytosol)
   Genes: SGL_RS04365 or SGL_RS06975 or SGL_RS18055

16. UDPglucose 4-epimerase (UDPG4E), EC 5.1.3.2
   UDPglucose <=> UDPgalactose  (cytosol)
   Genes: SGL_RS08980

Genes: SGL_RS04900, SGL_RS15360, SGL_RS11025, SGL_RS11095, SGL_RS06955, SGL_RS08600, SGL_RS17385, SGL_RS07490, SGL_RS14110, SGL_RS09775, SGL_RS17400, SGL_RS07655, SGL_RS17085, SGL_RS03255, SGL_RS17740, SGL_RS04365, SGL_RS06975, SGL_RS18055, SGL_RS08980